Cardiolipin Biosynthesis CL(15:0/a-15:0/16:0/a-17:0) (SMP0222329)

Organism: Homo sapiens
Category: Metabolite Pathway / Metabolic

Description
Cardiolipin (CL) is an important component of the inner mitochondrial membrane where it constitutes about 20% of the total lipid composition. It is essential for the optimal function of numerous enzymes that are involved in mitochondrial energy metabolism (Wikipedia). Cardiolipin biosynthesis occurs mainly in the mitochondria, but there also exists an alternative synthesis route for CDP-diacylglycerol that takes place in the endoplasmic reticulum. This second route may supplement this pathway. All membrane-localized enzymes are coloured dark green in the image. First, dihydroxyacetone phosphate (or glycerone phosphate) from glycolysis is used by the cytosolic enzyme glycerol-3-phosphate dehydrogenase [NAD(+)] to synthesize sn-glycerol 3-phosphate. Second, the mitochondrial outer membrane enzyme glycerol-3-phosphate acyltransferase esterifies an acyl-group to the sn-1 position of sn-glycerol 3-phosphate to form 1-acyl-sn-glycerol 3-phosphate (lysophosphatidic acid or LPA). Third, the enzyme 1-acyl-sn-glycerol-3-phosphate acyltransferase converts LPA into phosphatidic acid (PA or 1,2-diacyl-sn-glycerol 3-phosphate) by esterifying an acyl-group to the sn-2 position of the glycerol backbone. PA is then transferred to the inner mitochondrial membrane to continue cardiolipin synthesis. Fourth, magnesium-dependent phosphatidate cytidylyltransferase catalyzes the conversion of PA into CDP-diacylglycerol. Fifth, CDP-diacylglycerol--glycerol-3-phosphate 3-phosphatidyltransferase synthesizes phosphatidylglycerophosphate (PGP). Sixth, phosphatidylglycerophosphatase and protein-tyrosine phosphatase dephosphorylates PGP to form phosphatidylglycerol (PG). Last, cardiolipin synthase catalyzes the synthesis of cardiolipin by transferring a phosphatidyl group from a second CDP-diacylglycerol to PG. It requires a divalent metal cation cofactor.

Reactions among these elements
1. Dihydroxyacetone phosphate + NADH => Glycerol 3-phosphate + NAD; catalyst: Glycerol-3-phosphate dehydrogenase [NAD(+)], cytoplasmic (GPD1)
2. CDP-DG(15:0/15:0) + Glycerol 3-phosphate => PGP(15:0/15:0) + Cytidine monophosphate; catalyst: CDP-diacylglycerol--glycerol-3-phosphate 3-phosphatidyltransferase, mitochondrial

Proteins
Glycerol-3-phosphate dehydrogenase [NAD(+)], cytoplasmic (GPD1, P21695); 1-Acyl-sn-glycerol-3-phosphate acyltransferase epsilon (AGPAT5, Q9NUQ2); Phosphatidate cytidylyltransferase 2 (CDS2, O95674); CDP-diacylglycerol--glycerol-3-phosphate 3-phosphatidyltransferase, mitochondrial (PGS1, Q32NB8); Phosphatidylglycerophosphatase and protein-tyrosine phosphatase 1 (PTPMT1, Q8WUK0); Cardiolipin synthase (CRLS1, Q9UJA2); Glycerol-3-phosphate acyltransferase

Genes in the diagram
GPAM

Metabolites
CDP-DG(15:0/15:0); Coenzyme A; Cytidine monophosphate; Cytidine triphosphate; Dihydroxyacetone phosphate; Glycerol 3-phosphate; Hydrogen Ion; LysoPA(15:0/0:0); NAD; NADH; Oleoyl-CoA; PA(15:0/15:0); PG(16:0/16:0); PGP(15:0/15:0); Phosphate; Pyrophosphate; Tetradecanoyl-CoA ; Water

References
PMID 16678169, PMID 21173190, PMID 22409430, PMID 16460752, PMID 24549054, PMID 7772607, PMID 14702039, PMID 17974005